AGORA2 Bacillus cereus NVH0597 99: Methionine and cysteine metabolism
Organism: Bacillus cereus NVH0597 99
38 reactions and 76 genes.

1. 2-Hydroxy-3-keto-5-methylthiopentenyl-1-phosphate isomerase, EC 5.3.2.5
   2-Hydroxy-3-keto-5-methylthiopentenyl-1-phosphate -> 2,3-diketo-5-methylthio-1-phosphopentane  (cytosol)
   Genes: WP_001989648.1 or BC059799_RS07970
   MetaNetX MNXR20759

2. Acireductone Synthase (Homo Sapiens)
   2,3-diketo-5-methylthio-1-phosphopentane + H2O -> 1,2-Dihydroxy-5-(Methylthio)Pent-1-En-3-One + H+ + phosphate  (cytosol)
   Genes: BC059799_RS07975 or WP_000027475.1
   MetaNetX MNXR71471

3. Acireductone Dixoygenase 1 (Homo Sapiens)
   1,2-Dihydroxy-5-(Methylthio)Pent-1-En-3-One + O2 -> 2-keto-4-methylthiobutyrate + Formate + H+  (cytosol)
   Genes: BC059799_RS07985
   MetaNetX MNXR81721

4. 2-keto-4-methylthiobutyrate transamination, EC 2.6.1.5, 2.6.1.57
   2-keto-4-methylthiobutyrate + L-glutamate -> 2-Oxoglutarate + L-methionine  (cytosol)
   Genes: BC059799_RS07965
   KEGG R07396; MetaNetX MNXR95923

5. Methionine Adenosyltransferase, EC 2.5.1.6
   ATP + H2O + L-methionine -> S-Adenosyl-L-methionine + phosphate + Diphosphate  (cytosol)
   Genes: BC059799_RS22450
   Rhea 21083; KEGG R00177; MetaNetX MNXR101407

6. Methyltransferase, EC 2.1.1.-
   5 Methyltetrahydropteroyltri L glutamate + S-Adenosyl-L-homocysteine + H+ <-> S-Adenosyl-L-methionine + Tetrahydropteroyltri L glutamate  (cytosol)
   Genes: BC059799_RS07780
   MetaNetX MNXR29256

7. S-Adenosyl-L-methionine DNA cytosine-5--methyltransferase
   S-Adenosyl-L-methionine + DNA cytosine -> S-Adenosyl-L-homocysteine + DNA 5-methylcytosine + H+  (cytosol)
   Genes: BC059799_RS10400
   MetaNetX MNXR59724

8. Adenosylhomocysteinase, EC 3.3.1.1
   S-Adenosyl-L-homocysteine + H2O <-> Adenosine + L-homocysteine  (cytosol)
   Genes: WP_038356873.1 or BC059799_RS27835 or BC059799_RS14825 or WP_000816782.1 or WP_001989788.1_B or BC059799_RS26400 or BC059799_RS27730 or WP_001989788.1_A or BC059799_RS23120 or WP_001990455.1 or WP_001990910.1 or WP_000798745.1 or WP_000844897.1 or BC059799_RS09255
   MetaNetX MNXR578

9. O-Acetyl-L-homoserine acetate-lyase, EC 2.5.1.49
   O-Acetyl-L-homoserine + Reduced thioredoxin + thiosulfate(2-) <-> Acetate + H+ + L-homocysteine + Sulfite + Oxidized thioredoxin  (cytosol)
   Genes: BC059799_RS23110 or BC059799_RS19500
   MetaNetX MNXR93985

10. cysteine synthase (Thiosulfate), EC 2.5.1.47
   O-Acetyl-L-serine + Reduced thioredoxin + thiosulfate(2-) <-> Acetate + L-cysteine + H+ + Sulfite + Oxidized thioredoxin  (cytosol)
   Genes: BC059799_RS20970 or WP_001103855.1 or BC059799_RS23945
   MetaNetX MNXR82091

11. Cysteine Desulfhydrase, EC 4.4.1.1
   L-cysteine + H2O -> Hydrogen sulfide + Ammonium + Pyruvate  (cytosol)
   Genes: BC059799_RS10385 or (WP_001175850.1 or BC059799_RS17465 or BC059799_RS23115)
   MetaNetX MNXR82085

12. O-acetylhomoserine (thiol)-lyase, EC 2.5.1.49
   O-Acetyl-L-homoserine + Hydrogen sulfide -> Acetate + H+ + L-homocysteine  (cytosol)
   Genes: BC059799_RS23110 or BC059799_RS19500
   MetaNetX MNXR30666

13. Cystathionine Beta-Synthase, EC 4.2.1.22
   L-homocysteine + L-serine -> L-cystathionine + H2O  (cytosol)
   Genes: BC059799_RS10390 or BC059799_RS10390
   Rhea 10115; KEGG R01290; MetaNetX MNXR97019

14. Cystathionine G-Lyase, EC 4.4.1.1
   L-cystathionine + H2O -> 2-Oxobutanoate + L-cysteine + Ammonium  (cytosol)
   Genes: BC059799_RS10385
   Rhea 14008; KEGG R01001; MetaNetX MNXR97012

15. O-Acetyl-L-homoserine succinate-lyase (adding cysteine), EC 2.5.1.48
   O-Acetyl-L-homoserine + L-cysteine -> Acetate + L-cystathionine + H+  (cytosol)
   Genes: WP_000122276.1 or WP_001201906.1 or WP_000103891.1 or BC059799_RS23110
   MetaNetX MNXR79604

16. cystathionine b-lyase, EC 4.4.1.8
   L-cystathionine + H2O -> L-homocysteine + Ammonium + Pyruvate  (cytosol)
   Genes: WP_001175850.1 or BC059799_RS17465 or BC059799_RS23115
   MetaNetX MNXR93712

17. 5-MethyltetrahydrofolateL-homocysteine S-methyltransferase, EC 2.1.1.13
   5-Methyltetrahydrofolate + L-homocysteine <-> H+ + L-methionine + 5,6,7,8-Tetrahydrofolate  (cytosol)
   Genes: BC059799_RS23095
   MetaNetX MNXR3495

18. methionine g lyase, EC 4.4.1.11
   H2O + L-methionine -> 2-Oxobutanoate + Methanethiol + Ammonium  (cytosol)
   Genes: WP_001046582.1
   MetaNetX MNXR83302

19. L-methionine methanethiol-lyase
   L-methionine <-> 2-Aminobut-2-enoate + Methanethiol  (cytosol)
   Genes: WP_001046582.1

20. L-methionine-S-oxide reductase, reversible, EC 1.8.4.13, 1.8.4.14
   L-Methionine Sulfoxide + Reduced thioredoxin <-> H2O + L-methionine + Oxidized thioredoxin  (cytosol)
   Genes: BC059799_RS20920 or BC059799_RS19370
   MetaNetX MNXR83306

21. 5 methyltetrahydropteroyltriglutamate homocysteine S methyltransferase, EC 2.1.1.14
   5 Methyltetrahydropteroyltri L glutamate + L-homocysteine -> L-methionine + Tetrahydropteroyltri L glutamate  (cytosol)
   Genes: BC059799_RS07780
   MetaNetX MNXR7613

22. 3-sulfolactate bisulfite-lyase
   3-Sulfolactate <-> H+ + Pyruvate + Sulfite  (cytosol)
   Genes: BC059799_RS03510 or WP_003168681.1 or WP_000581467.1 or BC059799_RS11745 or BC059799_RS02165

23. 3-Mercaptopyruvate:Cyanide Sulfurtransferase, EC 2.8.1.2
   3-mercaptopyruvate + Sulfite -> Pyruvate + thiosulfate(2-)  (cytosol)
   Genes: BC059799_RS08395
   Rhea 21743; KEGG R03105

24. O-succinylhomoserine lyase reversible, EC 4.2.99.9
   L-cysteine + O-Succinyl-L-homoserine <-> L-cystathionine + H+ + Succinate  (cytosol)
   Genes: WP_000122276.1 or WP_001201906.1 or BC059799_RS23110 or WP_000103891.1
   MetaNetX MNXR15065

25. cysteine synthase, EC 2.5.1.47
   O-Acetyl-L-serine + Hydrogen sulfide -> Acetate + L-cysteine + H+  (cytosol)
   Genes: WP_001103855.1 or BC059799_RS23945 or BC059799_RS20970
   MetaNetX MNXR30965

26. O-succinylhomoserine lyase (H2S), irreversible, EC 4.2.99.9
   Hydrogen sulfide + O-Succinyl-L-homoserine -> H+ + L-homocysteine + Succinate  (cytosol)
   Genes: BC059799_RS19500
   MetaNetX MNXR32404

27. S-adenosylhomocysteine nucleosidase reversible, EC 3.2.2.9
   S-Adenosyl-L-homocysteine + H2O <-> Adenine + S-Ribosyl-L-homocysteine  (cytosol)
   Genes: (BC059799_RS25325 or BC059799_RS20845 or BC059799_RS25330 or BC059799_RS16360 or BC059799_RS10395 or WP_038356850.1) and (BC059799_RS10395 or WP_038356734.1 or BC059799_RS25325 or WP_002194980.1 or BC059799_RS20845 or BC059799_RS25330 or BC059799_RS16360)
   MetaNetX MNXR579

28. S-ribosylhomocysteine cleavage enzyme, EC 4.4.1.21
   S-Ribosyl-L-homocysteine -> 4,5-dihydroxy-2,3-pentanedione + L-homocysteine  (cytosol)
   Genes: BC059799_RS22315 or WP_001141369.1
   MetaNetX MNXR4623

29. S-adenosyl-L-methionine:(S)-corytuberine N-methyltransferase
   S-Adenosyl-L-methionine + (S)-Corytuberine <-> S-Adenosyl-L-homocysteine + Magnoflorine  (cytosol)
   Genes: WP_000444380.1 or BC059799_RS00080

30. S-adenosyl-L-methionine:S-adenosyl-L-methionine 3-amino-3-carboxypropyltransferase
   3 S-Adenosyl-L-methionine <-> 3 5-Methylthioadenosine + 4 H+ + Nicotianamine  (cytosol)
   Genes: WP_001103855.1 or BC059799_RS23945 or BC059799_RS20970

31. homoserine O-trans-acetylase, EC 2.3.1.31
   Acetyl-CoA + L-homoserine <-> O-Acetyl-L-homoserine + CoA  (cytosol)
   Genes: (WP_001991054.1 or BC059799_RS18485) or BC059799_RS08475
   MetaNetX MNXR3046

32. homoserine O-succinyltransferase, EC 2.3.1.46
   L-homoserine + Succinyl-CoA -> CoA + O-Succinyl-L-homoserine  (cytosol)
   Genes: (WP_001121518.1 or BC059799_RS19505) or (WP_001991888.1 or WP_001989338.1)
   MetaNetX MNXR3051

33. O-succinylhomoserine lyase (elimination)
   H2O + O-Succinyl-L-homoserine -> 2-Oxobutanoate + H+ + Ammonium + Succinate  (cytosol)
   Genes: WP_000122276.1 or WP_001201906.1 or BC059799_RS23110 or WP_000103891.1

34. 3-Mercaptolactate:NAD+ Oxidoreductase, EC 1.1.1.27
   3-Mercaptolactate + NAD+ <-> H+ + 3-mercaptopyruvate + NADH  (cytosol)
   Genes: BC059799_RS24670 or BC059799_RS21955 or WP_000820659.1 or WP_001991327.1 or BC059799_RS16935 or WP_000715326.1
   MetaNetX MNXR69411

35. 3-Mercaptopyruvate Sulfurtransferase, EC 2.8.1.2
   hydrogen cyanide + 3-mercaptopyruvate -> H+ + Pyruvate + thiocyanate  (cytosol)
   Genes: BC059799_RS08395
   KEGG R03106; MetaNetX MNXR101422

36. RE3009C
   Phosphoadenosine phosphosulfate + Reduced thioredoxin -> 2 H+ + adenosine 3,5-bismonophosphate(4-) + Sulfite + Oxidized thioredoxin  (cytosol)
   Genes: BC059799_RS26230 and BC059799_RS26230
   MetaNetX MNXR83571

37. Serine acetyltransferase (EC 2.3.1.30)
   Acetyl-CoA + L-serine -> O-Acetyl-L-serine + CoA  (cytosol)
   Genes: WP_000476500.1 or BC059799_RS23770
   MetaNetX MNXR4808

38. L-Serine Ammonia-Lyase Ec:4.3.1.17
   L-serine -> Ammonium + Pyruvate  (cytosol)
   Genes: BC059799_RS08510 and BC059799_RS08505
   MetaNetX MNXR84190